# Biosynthesis of amino acids - Rhizobium sp. 32-5/1
KEGG pathway rhio01230
Organism: Rhizobium sp. 32-5/1 (Prokaryotes > Bacteria > Alphaproteobacteria > Rhizobium)
Derived from the reference map by orthology, which does not show that the pathway is active here.
Only part of this genome's gene assignments is listed here.
Class: Pathway map

Urea cycle (module M00029, partly present)
Step 1: Ammonia => Carbamoyl phosphate. Reaction R00149.
Step 2: Carbamoyl phosphate + L-Ornithine => L-Citrulline. Carbamoyl phosphate + L-Ornithine <=> Orthophosphate + L-Citrulline (R01398, EC 2.1.3.3). Catalysed by ornithine carbamoyltransferase: argF (P6U16_08600).
Step 3: L-Citrulline + L-Aspartate => N-(L-Arginino)succinate. Reaction R01954.
Step 4: N-(L-Arginino)succinate => L-Arginine + Fumarate. N-(L-Arginino)succinate <=> Fumarate + L-Arginine (R01086, EC 4.3.2.1). Catalysed by argininosuccinate lyase: argH (P6U16_16800).
Step 5: L-Arginine => L-Ornithine + Urea. L-Arginine + H2O <=> L-Ornithine + Urea (R00551, EC 3.5.3.1). Catalysed by arginase: rocF (P6U16_14000).

Further reactions
Pyruvate => (S)-2-Acetolactate. (S)-2-Acetolactate + CO2 <=> 2 Pyruvate (R00226, EC 2.2.1.6). Catalysed by acetolactate synthase I/III small subunit: ilvN (P6U16_19935).
2-Oxobutanoate => (S)-2-Aceto-2-hydroxybutanoate. Pyruvate + 2-Oxobutanoate <=> (S)-2-Aceto-2-hydroxybutanoate + CO2 (R08648, EC 2.2.1.6). Catalysed by acetolactate synthase I/III small subunit: ilvN.
4-Phospho-L-aspartate => L-Aspartate 4-semialdehyde. L-Aspartate 4-semialdehyde + Orthophosphate + NADP+ <=> 4-Phospho-L-aspartate + NADPH + H+ (R02291, EC 1.2.1.11). Catalysed by aspartate-semialdehyde dehydrogenase: P6U16_11770.
LL-2,6-Diaminoheptanedioate <=> meso-2,6-Diaminoheptanedioate (R02735, EC 5.1.1.7). Catalysed by diaminopimelate epimerase: dapF (P6U16_13250).
2,3,4,5-Tetrahydrodipicolinate => N-Succinyl-2-L-amino-6-oxoheptanedioate. Succinyl-CoA + 2,3,4,5-Tetrahydrodipicolinate + H2O <=> CoA + N-Succinyl-2-L-amino-6-oxoheptanedioate (R04365, EC 2.3.1.117). Catalysed by 2,3,4,5-tetrahydropyridine-2,6-dicarboxylate N-succinyltransferase: dapD (P6U16_09310).
N-Succinyl-LL-2,6-diaminoheptanedioate => LL-2,6-Diaminoheptanedioate. N-Succinyl-LL-2,6-diaminoheptanedioate + H2O <=> Succinate + LL-2,6-Diaminoheptanedioate (R02734, EC 3.5.1.18). Catalysed by succinyl-diaminopimelate desuccinylase: dapE (P6U16_09320).
N-Acetyl-L-glutamate => N-Acetyl-L-glutamate 5-phosphate. ATP + N-Acetyl-L-glutamate <=> ADP + N-Acetyl-L-glutamate 5-phosphate (R02649, EC 2.7.2.8). Catalysed by acetylglutamate kinase: argB (P6U16_09270).
2-Dehydro-3-deoxy-D-arabino-heptonate 7-phosphate => 3-Dehydroquinate. 2-Dehydro-3-deoxy-D-arabino-heptonate 7-phosphate <=> 3-Dehydroquinate + Orthophosphate (R03083, EC 4.2.3.4). Catalysed by 3-dehydroquinate synthase: aroB (P6U16_16630).
Glycerone phosphate <=> D-Glyceraldehyde 3-phosphate. D-Glyceraldehyde 3-phosphate <=> Glycerone phosphate (R01015, EC 5.3.1.1). Catalysed by triosephosphate isomerase (TIM): tpiA (P6U16_02135).
Phosphoenolpyruvate => Pyruvate. ATP + Pyruvate <=> ADP + Phosphoenolpyruvate (R00200, EC 2.7.1.40). Catalysed by pyruvate kinase: pyk (P6U16_16005).
L-Threonine => 2-Oxobutanoate. L-Threonine <=> 2-Oxobutanoate + Ammonia (R00996, EC 4.3.1.19). Catalysed by threonine dehydratase: ilvA (P6U16_00730).
L-Methionine => S-Adenosyl-L-methionine. Orthophosphate + Diphosphate + S-Adenosyl-L-methionine <=> ATP + L-Methionine + H2O (R00177, EC 2.5.1.6). Catalysed by S-adenosylmethionine synthetase: metK (P6U16_09390).
D-Ribulose 5-phosphate <=> D-Ribose 5-phosphate. D-Ribose 5-phosphate <=> D-Ribulose 5-phosphate (R01056, EC 5.3.1.6). Catalysed by ribose 5-phosphate isomerase A: rpiA (P6U16_21070).
L-Glutamate => L-Glutamyl 5-phosphate. ATP + L-Glutamate <=> ADP + L-Glutamyl 5-phosphate (R00239, EC 2.7.2.11). Catalysed by glutamate 5-kinase: proB (P6U16_11900).
(R)-2-Methylmalate => 2-Methylmaleate. (R)-2-Methylmalate <=> 2-Methylmaleate + H2O (R03896, EC 4.2.1.35). Catalysed by 3-isopropylmalate/(R)-2-methylmalate dehydratase small subunit: leuD (P6U16_11805).
2-Methylmaleate => D-erythro-3-Methylmalate. 2-Methylmaleate + H2O <=> D-erythro-3-Methylmalate (R03898, EC 4.2.1.35). Catalysed by 3-isopropylmalate/(R)-2-methylmalate dehydratase small subunit: leuD.
D-erythro-3-Methylmalate => 2-Oxobutanoate. 2-Oxobutanoate + CO2 + NADH + H+ <=> D-erythro-3-Methylmalate + NAD+ (R00994, EC 1.1.1.85). Catalysed by 3-isopropylmalate dehydrogenase: leuB (P6U16_11790).
O-Phospho-L-serine => L-Serine. O-Phospho-L-serine + H2O <=> L-Serine + Orthophosphate (R00582, EC 3.1.3.3). Catalysed by phosphoserine phosphatase: serB (P6U16_19915).
L-Serine => O-Acetyl-L-serine. L-Serine + Acetyl-CoA <=> O-Acetyl-L-serine + CoA (R00586, EC 2.3.1.30). Catalysed by serine O-acetyltransferase: cysE (P6U16_01830).
alpha-Isopropylmalate => (2R,3S)-3-Isopropylmalate. (2R,3S)-3-Isopropylmalate <=> alpha-Isopropylmalate (R10170, EC 4.2.1.33). Catalysed by 3-isopropylmalate/(R)-2-methylmalate dehydratase small subunit: leuD.
(2R,3S)-3-Isopropylmalate => 4-Methyl-2-oxopentanoate. (2R,3S)-3-Isopropylmalate + NAD+ <=> 4-Methyl-2-oxopentanoate + CO2 + NADH + H+ (R10052, EC 1.1.1.85). Catalysed by 3-isopropylmalate dehydrogenase: leuB.
L-Serine => Pyruvate. L-Serine <=> Pyruvate + Ammonia (R00220, EC 4.3.1.19). Catalysed by threonine dehydratase: ilvA.

Modules complete in this genome
Pentose phosphate pathway, non-oxidative phase, fructose-6P => ribose-5P (M00007)
